Glycerophospholipid metabolism in Bacillus atrophaeus Detrick 2 (part 1 of 2)
Subsystem of AGORA2 Bacillus atrophaeus Detrick 2, a genome-scale metabolic model of Bacillus atrophaeus Detrick 2, version 2.01. It holds 198 reactions and 78 genes.

- 1,2-Dianteisoheptadecanoyl-sn-glycerol + UDPglucose <=> H+ + Monoglucosyl-1,2 dianteisoheptadecanoylglycerol + UDP in the cytosol. anteisoheptadecanoyl-UDP-glucosyltransferase (monoglucosyl), encoded by BATRDET2_RS16540 or BATRDET2_RS00505.
- Monoglucosyl-1,2 dianteisoheptadecanoylglycerol + UDPglucose <=> Diglucosyl-1,2 dianteisoheptadecanoylglycerol + H+ + UDP in the cytosol. anteisoheptadecanoyl-UDP-glucosyltransferase (diglucosyl), encoded by BATRDET2_RS16540 or BATRDET2_RS00505.
- 14-methyl-hexa-decanoyl-ACP + CoA <=> acyl carrier protein + fa12coa,Anteiso-C17:0 CoA Anteisoheptadecanoyl-CoA in the cytosol. 14-methyl-hexa-decanoyl-ACP[acyl-carrier-protein] transferase (EC 2.3.1.180), encoded by BATRDET2_RS15625 or WP_003325992.1 or BATRDET2_RS15020 or WP_003328849.1 or WP_003328979.1 or BATRDET2_RS02880 or BATRDET2_RS15630 or BATRDET2_RS15620.
- 2-methylbutanoyl-CoA(4-) + acyl carrier protein <=> 2-methylbutanoyl-ACP,2-methylbutyryl-ACP + CoA in the cytosol. 2-methylbutanoyl-CoA[acyl-carrier-protein] transferase (EC 2.3.1.180), encoded by BATRDET2_RS15620 or BATRDET2_RS15630 or BATRDET2_RS02880 or WP_003328979.1 or WP_003328849.1 or WP_003325992.1 or BATRDET2_RS15020 or BATRDET2_RS15625.
- 12-methyl-tetra-decanoyl-ACP + CoA <=> acyl carrier protein + fa4coa,Anteiso-C15:0 CoA Anteisopentadecanoyl-CoA in the cytosol. 12-methyl-tetra-decanoyl-ACP[acyl-carrier-protein] transferase (EC 2.3.1.180), encoded by BATRDET2_RS15620 or BATRDET2_RS15630 or BATRDET2_RS02880 or WP_003328979.1 or WP_003328849.1 or WP_003325992.1 or BATRDET2_RS15020 or BATRDET2_RS15625.
- acyl carrier protein + isobutyryl-CoA(4-) <=> 2-methylpropionyl-ACP,isobutyryl-ACP + CoA in the cytosol. 2-methylpropionyl-CoA[acyl-carrier-protein] transferase (EC 2.3.1.180), encoded by BATRDET2_RS15625 or WP_003325992.1 or BATRDET2_RS15020 or WP_003328849.1 or WP_003328979.1 or BATRDET2_RS02880 or BATRDET2_RS15630 or BATRDET2_RS15620.
- 14-methyl-pentadecanoyl-ACP + CoA <=> acyl carrier protein + fa6coa,Iso-C16:0 CoA Isohexadecanoyl-CoA in the cytosol. 14-methyl-pentadecanoyl-ACP[acyl-carrier-protein] transferase (EC 2.3.1.180), encoded by BATRDET2_RS15620 or BATRDET2_RS15630 or BATRDET2_RS02880 or WP_003328979.1 or WP_003328849.1 or WP_003325992.1 or BATRDET2_RS15020 or BATRDET2_RS15625.
- 15-methyl-hexa-decanoyl-ACP + CoA <=> acyl carrier protein + fa11coa, Iso-C17:0 CoA Isoheptadecanoyl-CoA in the cytosol. 15-methyl-hexa-decanoyl-ACP[acyl-carrier-protein] transferase (EC 2.3.1.180), encoded by BATRDET2_RS15630 or BATRDET2_RS02880 or BATRDET2_RS15620 or BATRDET2_RS15020 or WP_003325992.1 or BATRDET2_RS15625 or WP_003328979.1 or WP_003328849.1.
- 13-methyl-tetra-decanoyl-ACP + CoA <=> acyl carrier protein + fa3coa,Iso-C15:0 CoA Isopentadecanoyl-CoA in the cytosol. 13-methyl-tetra-decanoyl-ACP[acyl-carrier-protein] transferase (EC 2.3.1.180), encoded by BATRDET2_RS15620 or BATRDET2_RS15630 or BATRDET2_RS02880 or WP_003328979.1 or WP_003328849.1 or WP_003325992.1 or BATRDET2_RS15020 or BATRDET2_RS15625.
- 12-methyl-tridecanoyl-ACP + CoA <=> acyl carrier protein + fa1coa,Iso-C14:0 CoA Isotetradecanoyl-CoA in the cytosol. 12-methyl-tridecanoyl-ACP[acyl-carrier-protein] transferase (EC 2.3.1.180), encoded by BATRDET2_RS15620 or BATRDET2_RS15630 or BATRDET2_RS02880 or WP_003328979.1 or WP_003328849.1 or WP_003325992.1 or BATRDET2_RS15020 or BATRDET2_RS15625.
- acyl carrier protein + Isovaleryl-CoA <=> 3-methylbutanoyl-ACP,isovaleryl-ACP + CoA in the cytosol. 3-methylbutanoyl-CoA[acyl-carrier-protein] transferase (EC 2.3.1.180), encoded by WP_003325992.1 or BATRDET2_RS15020 or BATRDET2_RS15625 or WP_003328979.1 or WP_003328849.1 or BATRDET2_RS15630 or BATRDET2_RS02880 or BATRDET2_RS15620.
- CoA + Palmitoyl-ACP (n-C16:0ACP) <=> acyl carrier protein + Palmitoyl-CoA (n-C16:0CoA) in the cytosol. hexadecanoyl-ACP[acyl-carrier-protein] transferase (EC 2.3.1.180), encoded by WP_003328979.1 or WP_003328849.1 or WP_003325992.1 or BATRDET2_RS15020 or BATRDET2_RS15625 or BATRDET2_RS15620 or BATRDET2_RS15630 or BATRDET2_RS02880.
- CoA + Octadecanoyl-ACP (n-C18:0ACP) <=> acyl carrier protein + Stearoyl-CoA (n-C18:0CoA) in the cytosol. stearyl-ACP[acyl-carrier-protein] transferase (EC 2.3.1.180), encoded by WP_003328849.1 or WP_003328979.1 or BATRDET2_RS15625 or WP_003325992.1 or BATRDET2_RS15020 or BATRDET2_RS15620 or BATRDET2_RS02880 or BATRDET2_RS15630.
- CoA + Myristoyl-ACP (n-C14:0ACP) <=> acyl carrier protein + Tetradecanoyl-CoA (n-C14:0CoA) in the cytosol. tetradecanoyl-ACP[acyl-carrier-protein] transferase (EC 2.3.1.180), encoded by WP_003328849.1 or WP_003328979.1 or BATRDET2_RS15625 or WP_003325992.1 or BATRDET2_RS15020 or BATRDET2_RS15620 or BATRDET2_RS02880 or BATRDET2_RS15630.
- 1-tetradecanoyl-sn-glycerol 3-phosphate + Tetradecanoyl-CoA (n-C14:0CoA) => CoA + 1,2-ditetradecanoyl-sn-glycerol 3-phosphate in the cytosol. myristoyl-1-acylglycerol-3-phosphate O-acyltransferase (EC 2.3.1.51), encoded by BATRDET2_RS11040 or AAHT65_RS12060 [WP_003327800.1].
- CTP + H+ + 1,2-ditetradecanoyl-sn-glycerol 3-phosphate => CDP-1,2-ditetradecanoylglycerol + Diphosphate in the cytosol. CDP-diacylglycerol synthetase (n-C14:0) (EC 2.7.7.41), encoded by BATRDET2_RS15340 or WP_003328909.1.
- CDP-1,2-ditetradecanoylglycerol + Glycerol 3-phosphate => CMP + H+ + Phosphatidylglycerophosphate (ditetradecanoyl, n-C14:0) in the cytosol. Phosphatidylglycerol synthase (n-C14:0) (EC 2.7.8.5), encoded by pgsA [WP_003328870.1] or BATRDET2_RS15525.
- H2O + Phosphatidylglycerophosphate (ditetradecanoyl, n-C14:0) => Phosphatidylglycerol (ditetradecanoyl, n-C14:0) + phosphate in the cytosol. phosphatidylglycerol phosphate phosphatase (n-C14:0) (EC 3.1.3.27), encoded by WP_003325703.1 or AAHT65_RS01945 [WP_003327092.1].
- 2 Phosphatidylglycerol (ditetradecanoyl, n-C14:0) <=> cardiolipin (tetratetradecanoyl, n-C14:0) + Glycerol in the cytosol. myristoyl-cardiolipin synthase (EC 2.7.8.-), encoded by BATRDET2_RS07050 or BATRDET2_RS07370 or BATRDET2_RS07345.
- 2 Phosphatidylglycerol (dihexadecanoyl, n-C16:0) <=> cardiolipin (tetrahexadecanoyl, n-C16:0) + Glycerol in the cytosol. palmitoyl-cardiolipin synthase (EC 2.7.8.-), encoded by BATRDET2_RS07050 or BATRDET2_RS07370 or BATRDET2_RS07345.
- 2 Phosphatidylglycerol (dioctadecanoyl, n-C18:0) <=> cardiolipin (tetraoctadecanoyl, n-C18:0) + Glycerol in the cytosol. stearoyl-cardiolipin synthase (EC 2.7.8.-), encoded by BATRDET2_RS07050 or BATRDET2_RS07370 or BATRDET2_RS07345.
- 2 Phosphatidylglycerol (12-methyl-tetradecanoyl, anteiso-C15) <=> cardiolipin (12-methyl-tetradecanoyl, anteiso-C15) + Glycerol in the cytosol. anteisopentadecanoyl-cardiolipin synthase (EC 2.7.8.-), encoded by BATRDET2_RS07345 or BATRDET2_RS07370 or BATRDET2_RS07050.
- 2 Phosphatidylglycerol (14-methyl-hexadecanoyl, anteiso-C17) <=> cardiolipin (14-methyl-hexadecanoyl, anteiso-C17) + Glycerol in the cytosol. anteisoheptadecanoyl-cardiolipin synthase (EC 2.7.8.-), encoded by BATRDET2_RS07345 or BATRDET2_RS07370 or BATRDET2_RS07050.
- 2 Phosphatidylglycerol (12-methyltridecanoyl, iso-C14) <=> cardiolipin (12-methyl-tridecanoyl, iso-C14) + Glycerol in the cytosol. isotetradecanoyl-cardiolipin synthase (EC 2.7.8.-), encoded by BATRDET2_RS07345 or BATRDET2_RS07050 or BATRDET2_RS07370.
- 2 Phosphatidylglycerol (13-methyltetradecanoyl, iso-C15) <=> cardiolipin (13-methyl-tetradecanoyl, iso-C15) + Glycerol in the cytosol. isopentadecanoyl-cardiolipin synthase (EC 2.7.8.-), encoded by BATRDET2_RS07345 or BATRDET2_RS07370 or BATRDET2_RS07050.
- 2 Phosphatidylglycerol (14-methylpentadecanoyl, iso-C16) <=> cardiolipin (14-methyl-pentadecanoyl, iso-C16) + Glycerol in the cytosol. isohexadecanoyl-cardiolipin synthase (EC 2.7.8.-), encoded by BATRDET2_RS07345 or BATRDET2_RS07370 or BATRDET2_RS07050.
- 2 Phosphatidylglycerol (15-methyl-hexadecanoyl, iso-C17) <=> cardiolipin (15-methyl-hexadecanoyl, iso-C17) + Glycerol in the cytosol. isoheptadecanoyl-cardiolipin synthase (EC 2.7.8.-), encoded by BATRDET2_RS07370 or BATRDET2_RS07050 or BATRDET2_RS07345.
- Glycerol + NAD+ => glycerone + H+ + NADH in the cytosol. Glycerol dehydrogenase (EC 1.1.1.6), encoded by (BATRDET2_RS11315 or WP_034718396.1 or BATRDET2_RS10255) or (BATRDET2_RS11315 or WP_034718396.1 or BATRDET2_RS10255).
- ATP + Glycerol => ADP + Glycerol 3-phosphate + H+ in the cytosol. Glycerol Kinase (EC 2.7.1.30), encoded by WP_003327832.1 or BATRDET2_RS10895.
- Dodecanoyl-ACP (n-C12:0ACP) + Glycerol 3-phosphate => 1-acyl-sn-glycerol 3-phosphate(2-) + acyl carrier protein in the cytosol. glycerol-3-phosphate acyltransferase (C12:0) (EC 2.3.1.15), encoded by plsY [WP_010788825.1] or (BATRDET2_RS15015 and BATRDET2_RS12370).
- 1-acyl-sn-glycerol 3-phosphate(2-) + Dodecanoyl-ACP (n-C12:0ACP) => acyl carrier protein + 1,2-didodecanoyl-sn-glycerol 3-phosphate in the cytosol. 1-tetradecanoyl-sn-glycerol 3-phosphate O-acyltransferase (n-C12:0) (EC 2.3.1.51), encoded by AAHT65_RS12060 [WP_003327800.1] or BATRDET2_RS11040.
- CTP + H+ + 1,2-didodecanoyl-sn-glycerol 3-phosphate => CDP-1,2-didodecanoylglycerol + Diphosphate in the cytosol. CDP-diacylglycerol synthetase (n-C12:0) (EC 2.7.7.41), encoded by BATRDET2_RS15340 or WP_003328909.1.
- CDP-1,2-didodecanoylglycerol + Glycerol 3-phosphate => CMP + H+ + Phosphatidylglycerophosphate (didodecanoyl, n-C12:0) in the cytosol. Phosphatidylglycerol synthase (n-C12:0) (EC 2.7.8.5), encoded by BATRDET2_RS15525 or pgsA [WP_003328870.1].
- H2O + Phosphatidylglycerophosphate (didodecanoyl, n-C12:0) => Phosphatidylglycerol (didodecanoyl, n-C12:0) + phosphate in the cytosol. phosphatidylglycerol phosphate phosphatase (n-C14:0) (EC 3.1.3.27), encoded by WP_003325703.1 or AAHT65_RS01945 [WP_003327092.1].
- CDP-1,2-didodecanoylglycerol + L-serine => CMP + H+ + phosphatidylserine (didodecanoyl, n-C12:0) in the cytosol. Phosphatidylserine syntase (n-C12:0) (EC 2.7.8.8), encoded by pssA [WP_003327934.1] or BATRDET2_RS11335.
- H+ + phosphatidylserine (didodecanoyl, n-C12:0) => CO2 + phosphatidylethanolamine (didodecanoyl, n-C12:0) in the cytosol. Phosphatidylserine decarboxylase (n-C12:0) (EC 4.1.1.65), encoded by WP_003327937.1 or BATRDET2_RS11345.
- 1-acyl-sn-glycerol 3-phosphate(2-) + H2O => laurate + Glycerol 3-phosphate + H+ in the cytosol. Lysophospholipase L1 (2-acylglycerophosphotidate, n-C12:0) (EC 3.1.1.5), encoded by BATRDET2_RS12795.
- Glycerol 3-phosphate + Myristoyl-ACP (n-C14:0ACP) => 1-tetradecanoyl-sn-glycerol 3-phosphate + acyl carrier protein in the cytosol. glycerol-3-phosphate acyltransferase (C14:0) (EC 2.3.1.15), encoded by plsY [WP_010788825.1] or (BATRDET2_RS15015 and BATRDET2_RS12370).
- 1-tetradecanoyl-sn-glycerol 3-phosphate + Myristoyl-ACP (n-C14:0ACP) => acyl carrier protein + 1,2-ditetradecanoyl-sn-glycerol 3-phosphate in the cytosol. 1-tetradecanoyl-sn-glycerol 3-phosphate O-acyltransferase (n-C14:0) (EC 2.3.1.51), encoded by BATRDET2_RS11040 or AAHT65_RS12060 [WP_003327800.1].
- 1-tetradecanoyl-sn-glycerol 3-phosphate + H2O => Glycerol 3-phosphate + H+ + tetradecanoate (n-C14:0) in the cytosol. Lysophospholipase L1 (2-acylglycerophosphotidate, n-C14:0) (EC 3.1.1.5), encoded by BATRDET2_RS12795.
- Glycerol 3-phosphate + cis-tetradec-7-enoyl-[acyl-carrier protein] (n-C14:1) => 1-tetradec-7-enoyl-sn-glycerol 3-phosphate + acyl carrier protein in the cytosol. glycerol-3-phosphate acyltransferase (C14:1) (EC 2.3.1.15), encoded by plsY [WP_010788825.1] or (BATRDET2_RS15015 and BATRDET2_RS12370).
- 1-tetradec-7-enoyl-sn-glycerol 3-phosphate + cis-tetradec-7-enoyl-[acyl-carrier protein] (n-C14:1) => acyl carrier protein + 1,2-ditetradec-7-enoyl-sn-glycerol 3-phosphate in the cytosol. 1-tetradec-7-enoyl-sn-glycerol 3-phosphate O-acyltransferase (n-C14:1) (EC 2.3.1.51), encoded by AAHT65_RS12060 [WP_003327800.1] or BATRDET2_RS11040.
- CTP + H+ + 1,2-ditetradec-7-enoyl-sn-glycerol 3-phosphate => CDP-1,2-ditetradec-7-enoylglycerol + Diphosphate in the cytosol. CDP-diacylglycerol synthetase (n-C14:1) (EC 2.7.7.41), encoded by BATRDET2_RS15340 or WP_003328909.1.
- CDP-1,2-ditetradec-7-enoylglycerol + Glycerol 3-phosphate => CMP + H+ + Phosphatidylglycerophosphate (ditetradec-7-enoyl, n-C14:1) in the cytosol. Phosphatidylglycerol synthase (n-C14:1) (EC 2.7.8.5), encoded by pgsA [WP_003328870.1] or BATRDET2_RS15525.
- H2O + Phosphatidylglycerophosphate (ditetradec-7-enoyl, n-C14:1) => Phosphatidylglycerol (ditetradec-7-enoyl, n-C14:1) + phosphate in the cytosol. phosphatidylglycerol phosphate phosphatase (n-C14:1) (EC 3.1.3.27), encoded by AAHT65_RS01945 [WP_003327092.1] or WP_003325703.1.
- CDP-1,2-ditetradec-7-enoylglycerol + L-serine => CMP + H+ + phosphatidylserine (ditetradec-7-enoyl, n-C14:1) in the cytosol. Phosphatidylserine syntase (n-C14:1) (EC 2.7.8.8), encoded by BATRDET2_RS11335 or pssA [WP_003327934.1].
- H+ + phosphatidylserine (ditetradec-7-enoyl, n-C14:1) => CO2 + phosphatidylethanolamine (ditetradec-7-enoyl, n-C14:1) in the cytosol. Phosphatidylserine decarboxylase (n-C14:1) (EC 4.1.1.65), encoded by BATRDET2_RS11345 or WP_003327937.1.
- 1-tetradec-7-enoyl-sn-glycerol 3-phosphate + H2O => Glycerol 3-phosphate + H+ + tetradecenoate (n-C14:1) in the cytosol. Lysophospholipase L1 (2-acylglycerophosphotidate, n-C14:1) (EC 3.1.1.5), encoded by BATRDET2_RS12795.
- Glycerol 3-phosphate + Palmitoyl-ACP (n-C16:0ACP) => 1-hexadecanoyl-sn-glycerol 3-phosphate + acyl carrier protein in the cytosol. glycerol-3-phosphate acyltransferase (C16:0) (EC 2.3.1.15), encoded by plsY [WP_010788825.1] or (BATRDET2_RS15015 and BATRDET2_RS12370).
- 1-hexadecanoyl-sn-glycerol 3-phosphate + Palmitoyl-CoA (n-C16:0CoA) => CoA + 1,2-dihexadecanoyl-sn-glycerol 3-phosphate in the cytosol. palmitoyl-1-acylglycerol-3-phosphate O-acyltransferase (EC 2.3.1.51), encoded by BATRDET2_RS11040 or AAHT65_RS12060 [WP_003327800.1].
- CTP + H+ + 1,2-dihexadecanoyl-sn-glycerol 3-phosphate => CDP-1,2-dihexadecanoylglycerol + Diphosphate in the cytosol. CDP-diacylglycerol synthetase (n-C16:0) (EC 2.7.7.41), encoded by WP_003328909.1 or BATRDET2_RS15340.
- CDP-1,2-dihexadecanoylglycerol + Glycerol 3-phosphate => CMP + H+ + Phosphatidylglycerophosphate (dihexadecanoyl, n-C16:0) in the cytosol. Phosphatidylglycerol synthase (n-C16:0) (EC 2.7.8.5), encoded by pgsA [WP_003328870.1] or BATRDET2_RS15525.
- H2O + Phosphatidylglycerophosphate (dihexadecanoyl, n-C16:0) => Phosphatidylglycerol (dihexadecanoyl, n-C16:0) + phosphate in the cytosol. phosphatidylglycerol phosphate phosphatase (n-C16:0) (EC 3.1.3.27), encoded by AAHT65_RS01945 [WP_003327092.1] or WP_003325703.1.
- CDP-1,2-dihexadecanoylglycerol + L-serine => CMP + H+ + phosphatidylserine (dihexadecanoyl, n-C16:0) in the cytosol. Phosphatidylserine syntase (n-C16:0) (EC 2.7.8.8), encoded by BATRDET2_RS11335 or pssA [WP_003327934.1].
- H+ + phosphatidylserine (dihexadecanoyl, n-C16:0) => CO2 + phosphatidylethanolamine (dihexadecanoyl, n-C16:0) in the cytosol. Phosphatidylserine decarboxylase (n-C16:0) (EC 4.1.1.65), encoded by BATRDET2_RS11345 or WP_003327937.1.
- 1-hexadecanoyl-sn-glycerol 3-phosphate + Palmitoyl-ACP (n-C16:0ACP) => acyl carrier protein + 1,2-dihexadecanoyl-sn-glycerol 3-phosphate in the cytosol. 1-hexadecanoyl-sn-glycerol 3-phosphate O-acyltransferase (n-C16:0) (EC 2.3.1.51), encoded by AAHT65_RS12060 [WP_003327800.1] or BATRDET2_RS11040.
- 1-hexadecanoyl-sn-glycerol 3-phosphate + H2O => Glycerol 3-phosphate + H+ + Hexadecanoate (n-C16:0) in the cytosol. Lysophospholipase L1 (2-acylglycerophosphotidate, n-C16:0) (EC 3.1.1.5), encoded by BATRDET2_RS12795.
- Glycerol 3-phosphate + cis-hexadec-9-enoyl-[acyl-carrier protein] (n-C16:1) => 1-hexadec-9-enoyl-sn-glycerol 3-phosphate + acyl carrier protein in the cytosol. glycerol-3-phosphate acyltransferase (C16:1) (EC 2.3.1.15), encoded by plsY [WP_010788825.1] or (BATRDET2_RS15015 and BATRDET2_RS12370).
- 1-hexadec-9-enoyl-sn-glycerol 3-phosphate + cis-hexadec-9-enoyl-[acyl-carrier protein] (n-C16:1) => acyl carrier protein + 1,2-dihexadec-9-enoyl-sn-glycerol 3-phosphate in the cytosol. 1-hexadec-7-enoyl-sn-glycerol 3-phosphate O-acyltransferase (n-C16:1) (EC 2.3.1.51), encoded by BATRDET2_RS11040 or AAHT65_RS12060 [WP_003327800.1].
- CTP + H+ + 1,2-dihexadec-9-enoyl-sn-glycerol 3-phosphate => CDP-1,2-dihexadec-9-enoylglycerol + Diphosphate in the cytosol. CDP-diacylglycerol synthetase (n-C16:1) (EC 2.7.7.41), encoded by WP_003328909.1 or BATRDET2_RS15340.
- CDP-1,2-dihexadec-9-enoylglycerol + Glycerol 3-phosphate => CMP + H+ + Phosphatidylglycerophosphate (dihexadec-9-enoyl, n-C16:1) in the cytosol. Phosphatidylglycerol synthase (n-C16:1) (EC 2.7.8.5), encoded by pgsA [WP_003328870.1] or BATRDET2_RS15525.
- H2O + Phosphatidylglycerophosphate (dihexadec-9-enoyl, n-C16:1) => Phosphatidylglycerol (dihexadec-9-enoyl, n-C16:1) + phosphate in the cytosol. phosphatidylglycerol phosphate phosphatase (n-C16:1) (EC 3.1.3.27), encoded by AAHT65_RS01945 [WP_003327092.1] or WP_003325703.1.
- CDP-1,2-dihexadec-9-enoylglycerol + L-serine => CMP + H+ + phosphatidylserine (dihexadec-9-enoyl, n-C16:1) in the cytosol. Phosphatidylserine syntase (n-C16:1) (EC 2.7.8.8), encoded by BATRDET2_RS11335 or pssA [WP_003327934.1].
- H+ + phosphatidylserine (dihexadec-9-enoyl, n-C16:1) => CO2 + phosphatidylethanolamine (dihexadec-9enoyl, n-C16:1) in the cytosol. Phosphatidylserine decarboxylase (n-C16:1) (EC 4.1.1.65), encoded by BATRDET2_RS11345 or WP_003327937.1.
- 1-hexadec-9-enoyl-sn-glycerol 3-phosphate + H2O => Glycerol 3-phosphate + H+ + Hexadecenoate (n-C16:1) in the cytosol. Lysophospholipase L1 (2-acylglycerophosphotidate, n-C16:1) (EC 3.1.1.5), encoded by BATRDET2_RS12795.
- Glycerol 3-phosphate + Octadecanoyl-ACP (n-C18:0ACP) => 1-octadecanoyl-sn-glycerol 3-phosphate + acyl carrier protein in the cytosol. glycerol-3-phosphate acyltransferase (C18:0) (EC 2.3.1.15), encoded by plsY [WP_010788825.1] or (BATRDET2_RS12370 and BATRDET2_RS15015).
- 1-octadecanoyl-sn-glycerol 3-phosphate + Stearoyl-CoA (n-C18:0CoA) => CoA + 1,2-dioctadecanoyl-sn-glycerol 3-phosphate in the cytosol. stearoyl-1-acylglycerol-3-phosphate O-acyltransferase (EC 2.3.1.51), encoded by BATRDET2_RS11040 or AAHT65_RS12060 [WP_003327800.1].
- CTP + H+ + 1,2-dioctadecanoyl-sn-glycerol 3-phosphate => CDP-1,2-dioctadecanoylglycerol + Diphosphate in the cytosol. CDP-diacylglycerol synthetase (n-C18:0) (EC 2.7.7.41), encoded by BATRDET2_RS15340 or WP_003328909.1.
- CDP-1,2-dioctadecanoylglycerol + Glycerol 3-phosphate => CMP + H+ + Phosphatidylglycerophosphate (dioctadecanoyl, n-C18:0) in the cytosol. Phosphatidylglycerol synthase (n-C18:0) (EC 2.7.8.5), encoded by pgsA [WP_003328870.1] or BATRDET2_RS15525.
- H2O + Phosphatidylglycerophosphate (dioctadecanoyl, n-C18:0) => Phosphatidylglycerol (dioctadecanoyl, n-C18:0) + phosphate in the cytosol. phosphatidylglycerol phosphate phosphatase (n-C18:0) (EC 3.1.3.27), encoded by AAHT65_RS01945 [WP_003327092.1] or WP_003325703.1.
- CDP-1,2-dioctadecanoylglycerol + L-serine => CMP + H+ + phosphatidylserine (dioctadecanoyl, n-C18:0) in the cytosol. Phosphatidylserine syntase (n-C18:0) (EC 2.7.8.8), encoded by pssA [WP_003327934.1] or BATRDET2_RS11335.
- H+ + phosphatidylserine (dioctadecanoyl, n-C18:0) => CO2 + phosphatidylethanolamine (dioctadecanoyl, n-C18:0) in the cytosol. Phosphatidylserine decarboxylase (n-C18:0) (EC 4.1.1.65), encoded by WP_003327937.1 or BATRDET2_RS11345.
- 1-octadecanoyl-sn-glycerol 3-phosphate + Octadecanoyl-ACP (n-C18:0ACP) => acyl carrier protein + 1,2-dioctadecanoyl-sn-glycerol 3-phosphate in the cytosol. 1-octadecanoyl-sn-glycerol 3-phosphate O-acyltransferase (n-C18:0) (EC 2.3.1.51), encoded by BATRDET2_RS11040 or AAHT65_RS12060 [WP_003327800.1].
- 1-octadecanoyl-sn-glycerol 3-phosphate + H2O => Glycerol 3-phosphate + H+ + octadecanoate (n-C18:0) in the cytosol. Lysophospholipase L1 (2-acylglycerophosphotidate, n-C18:0) (EC 3.1.1.5), encoded by BATRDET2_RS12795.
- Glycerol 3-phosphate + cis-octadec-11-enoyl-[acyl-carrier protein] (n-C18:1) => 1-octadec-11-enoyl-sn-glycerol 3-phosphate + acyl carrier protein in the cytosol. glycerol-3-phosphate acyltransferase (C18:1) (EC 2.3.1.15), encoded by plsY [WP_010788825.1] or (BATRDET2_RS15015 and BATRDET2_RS12370).
- 1-octadec-11-enoyl-sn-glycerol 3-phosphate + cis-octadec-11-enoyl-[acyl-carrier protein] (n-C18:1) => acyl carrier protein + 1,2-dioctadec-11-enoyl-sn-glycerol 3-phosphate in the cytosol. 1-octadec-7-enoyl-sn-glycerol 3-phosphate O-acyltransferase (n-C18:1) (EC 2.3.1.51), encoded by AAHT65_RS12060 [WP_003327800.1] or BATRDET2_RS11040.
- CTP + H+ + 1,2-dioctadec-11-enoyl-sn-glycerol 3-phosphate => CDP-1,2-dioctadec-11-enoylglycerol + Diphosphate in the cytosol. CDP-diacylglycerol synthetase (n-C18:1) (EC 2.7.7.41), encoded by BATRDET2_RS15340 or WP_003328909.1.
- CDP-1,2-dioctadec-11-enoylglycerol + Glycerol 3-phosphate => CMP + H+ + Phosphatidylglycerophosphate (dioctadec-11-enoyl, n-C18:1) in the cytosol. Phosphatidylglycerol synthase (n-C18:1) (EC 2.7.8.5), encoded by pgsA [WP_003328870.1] or BATRDET2_RS15525.
- H2O + Phosphatidylglycerophosphate (dioctadec-11-enoyl, n-C18:1) => Phosphatidylglycerol (dioctadec-11-enoyl, n-C18:1) + phosphate in the cytosol. phosphatidylglycerol phosphate phosphatase (n-C18:1) (EC 3.1.3.27), encoded by WP_003325703.1 or AAHT65_RS01945 [WP_003327092.1].
- CDP-1,2-dioctadec-11-enoylglycerol + L-serine => CMP + H+ + phosphatidylserine (dioctadec-11-enoyl, n-C18:1) in the cytosol. Phosphatidylserine syntase (n-C18:1) (EC 2.7.8.8), encoded by BATRDET2_RS11335 or pssA [WP_003327934.1].
- H+ + phosphatidylserine (dioctadec-11-enoyl, n-C18:1) => CO2 + phosphatidylethanolamine (dioctadec-11-enoyl, n-C18:1) in the cytosol. Phosphatidylserine decarboxylase (n-C18:1) (EC 4.1.1.65), encoded by WP_003327937.1 or BATRDET2_RS11345.
- 1-octadec-11-enoyl-sn-glycerol 3-phosphate + H2O => Glycerol 3-phosphate + H+ + octadecenoate (n-C18:1) in the cytosol. Lysophospholipase L1 (2-acylglycerophosphotidate, n-C18:1) (EC 3.1.1.5), encoded by BATRDET2_RS12795.
- fa4coa,Anteiso-C15:0 CoA Anteisopentadecanoyl-CoA + Glycerol 3-phosphate + H+ => 1-anteisopentadecanoyl-sn-glycerol 3-phosphate (12-methyl-tetradecanoyl, anteiso-C15) + CoA in the cytosol. anteisopentadecanoyl-glycerol-3-phosphate O-acyltransferase (EC 2.3.1.15), encoded by plsY [WP_010788825.1] or (BATRDET2_RS15015 and BATRDET2_RS12370).
- 1-anteisopentadecanoyl-sn-glycerol 3-phosphate (12-methyl-tetradecanoyl, anteiso-C15) + fa4coa,Anteiso-C15:0 CoA Anteisopentadecanoyl-CoA => CoA + H+ + 1,2-dianteisopentadecanoyl-sn-glycerol 3-phosphate (12-methyl-tetradecanoyl, anteiso-C15) in the cytosol. anteisopentadecanoyl-1-acylglycerol-3-phosphate O-acyltransferase (EC 2.3.1.51), encoded by BATRDET2_RS11040 or AAHT65_RS12060 [WP_003327800.1].
- CTP + H+ + 1,2-dianteisopentadecanoyl-sn-glycerol 3-phosphate (12-methyl-tetradecanoyl, anteiso-C15) => CDP-1,2-dianteisopentadecanoylglycerol (12-methyl-tetradecanoyl, anteiso-C15) + Diphosphate in the cytosol. anteisopentadecanoyl-phosphatidate cytidylyltransferase (EC 2.7.7.41), encoded by WP_003328909.1 or BATRDET2_RS15340.
- CDP-1,2-dianteisopentadecanoylglycerol (12-methyl-tetradecanoyl, anteiso-C15) + Glycerol 3-phosphate => CMP + H+ + Phosphatidylglycerophosphate (12-methyl-tetradecanoyl, anteiso-C15) in the cytosol. anteisopentadecanoyl-CDPdiacylglycerolsn-glycerol-3-phosphate 3-phosphatidyltransferase (EC 2.7.8.5), encoded by BATRDET2_RS15525 or pgsA [WP_003328870.1].
- H2O + Phosphatidylglycerophosphate (12-methyl-tetradecanoyl, anteiso-C15) => Phosphatidylglycerol (12-methyl-tetradecanoyl, anteiso-C15) + phosphate in the cytosol. anteisopentadecanoyl-Phosphatidylglycerophosphate phosphohydrolase (EC 3.1.3.27), encoded by WP_003325703.1 or AAHT65_RS01945 [WP_003327092.1].
- CDP-1,2-dianteisopentadecanoylglycerol (12-methyl-tetradecanoyl, anteiso-C15) + L-serine => CMP + H+ + Phosphatidylserine (12-methyl-tetradecanoyl, anteiso-C15) in the cytosol. anteisopentadecanoyl-CDPdiacylglycerol-serine O-phosphatidyltransferase (EC 2.7.8.8), encoded by pssA [WP_003327934.1] or BATRDET2_RS11335.
- H+ + Phosphatidylserine (12-methyl-tetradecanoyl, anteiso-C15) => CO2 + Phosphatidylethanolamine (12-methyl-tetradecanoyl, anteiso-C15) in the cytosol. anteisopentadecanoyl-phosphatidylserine decarboxylase (EC 4.1.1.65), encoded by WP_003327937.1 or BATRDET2_RS11345.
- fa12coa,Anteiso-C17:0 CoA Anteisoheptadecanoyl-CoA + Glycerol 3-phosphate => 1-anteisoheptadecanoyl-sn-glycerol 3-phosphate (14-methyl-hexadecanoyl, anteiso-C17) + CoA in the cytosol. anteisoheptadecanoyl-glycerol-3-phosphate O-acyltransferase (EC 2.3.1.15), encoded by plsY [WP_010788825.1] or (BATRDET2_RS12370 and BATRDET2_RS15015).
- 1-anteisoheptadecanoyl-sn-glycerol 3-phosphate (14-methyl-hexadecanoyl, anteiso-C17) + fa12coa,Anteiso-C17:0 CoA Anteisoheptadecanoyl-CoA => CoA + 1,2-dianteisoheptadecanoyl-sn-glycerol 3-phosphate (14-methyl-hexadecanoyl, anteiso-C17) in the cytosol. anteisoheptadecanoyl-1-acylglycerol-3-phosphate O-acyltransferase (EC 2.3.1.51), encoded by BATRDET2_RS11040 or AAHT65_RS12060 [WP_003327800.1].
- CTP + H+ + 1,2-dianteisoheptadecanoyl-sn-glycerol 3-phosphate (14-methyl-hexadecanoyl, anteiso-C17) => CDP-1,2-dianteisoheptadecanoylglycerol (14-methyl-hexadecanoyl, anteiso-C17) + Diphosphate in the cytosol. anteisoheptadecanoyl-phosphatidate cytidylyltransferase (EC 2.7.7.41), encoded by WP_003328909.1 or BATRDET2_RS15340.
- CDP-1,2-dianteisoheptadecanoylglycerol (14-methyl-hexadecanoyl, anteiso-C17) + Glycerol 3-phosphate => CMP + H+ + Phosphatidylglycerophosphate (14-methyl-hexadecanoyl, anteiso-C17) in the cytosol. anteisoheptadecanoyl-CDPdiacylglycerolsn-glycerol-3-phosphate 3-phosphatidyltransferase (EC 2.7.8.5), encoded by pgsA [WP_003328870.1] or BATRDET2_RS15525.
- H2O + Phosphatidylglycerophosphate (14-methyl-hexadecanoyl, anteiso-C17) => Phosphatidylglycerol (14-methyl-hexadecanoyl, anteiso-C17) + phosphate in the cytosol. anteisoheptadecanoyl-Phosphatidylglycerophosphate phosphohydrolase (EC 3.1.3.27), encoded by WP_003325703.1 or AAHT65_RS01945 [WP_003327092.1].
- CDP-1,2-dianteisoheptadecanoylglycerol (14-methyl-hexadecanoyl, anteiso-C17) + L-serine => CMP + H+ + Phosphatidylserine (14-methyl-hexadecanoyl, anteiso-C17) in the cytosol. anteisoheptadecanoyl-CDPdiacylglycerol-serine O-phosphatidyltransferase (EC 2.7.8.8), encoded by pssA [WP_003327934.1] or BATRDET2_RS11335.
- H+ + Phosphatidylserine (14-methyl-hexadecanoyl, anteiso-C17) => CO2 + Phosphatidylethanolamine (14-methyl-hexadecanoyl, anteiso-C17) in the cytosol. anteisoheptadecanoyl-phosphatidylserine decarboxylase (EC 4.1.1.65), encoded by WP_003327937.1 or BATRDET2_RS11345.